De Novo Triacylglycerol Biosynthesis TG(20:2(11Z,14Z)/22:6(4Z,7Z,10Z,13Z,16Z,19Z)/20:2(11Z,14Z)) (SMP0160399)

Organism: Bos taurus
Category: Metabolite Pathway / Metabolic
Propagated by homology from SMP0034822

Description:
A triglyceride (TG, triacylglycerol, TAG, or triacylglyceride) is an ester derived from glycerol and three fatty acids. Triglycerides are the main constituents of body fat in humans and other animals, as well as vegetable fat. They are also present in the blood to enable the bidirectional transference of adipose fat and blood glucose from the liver, and are a major component of human skin oils. (Wikipedia) De novo biosynthesis of triglycerides is also known as the phosphatidic acid pathway, and it is mainly associated with the liver and adipose tissue. All membrane-localized enzymes are coloured dark green in the image. First, dihydroxyacetone phosphate (or glycerone phosphate) from glycolysis is used by the cytosolic enzyme glycerol-3-phosphate dehydrogenase [NAD(+)] to synthesize sn-glycerol 3-phosphate. Second, the mitochondrial outer membrane enzyme glycerol-3-phosphate acyltransferase esterifies an acyl-group to the sn-1 position of sn-glycerol 3-phosphate to form 1-acyl-sn-glycerol 3-phosphate (lysophosphatidic acid or LPA). The next three steps are localized to the endoplasmic reticulum membrane. The enzyme 1-acyl-sn-glycerol-3-phosphate acyltransferase converts LPA into phosphatidic acid (1,2-diacyl-sn-glycerol 3-phosphate) by esterifying an acyl-group to the sn-2 position of the glycerol backbone. Next, magnesium-dependent phosphatidate phosphatase catalyzes the conversion of phosphatidic acid into diacylglycerol. Last, the enzyme diacylglycerol O-acyltransferase synthesizes triacylglycerol from diacylglycerol and a fatty acyl-CoA.

Proteins:
Glycerol-3-phosphate dehydrogenase [NAD(+)], cytoplasmic (GPD1, Q5EA88)

Metabolites:
Coenzyme A; DG(20:2(11Z,14Z)/22:6(4Z,7Z,10Z,13Z,16Z,19Z)/0:0); Dihydroxyacetone phosphate; Docosahexaenoyl-CoA; Eicosadienoyl-CoA; Glycerol 3-phosphate; Hydrogen Ion; LysoPA(20:2(11Z,14Z)/0:0); NAD; NADH; PA(20:2(11Z,14Z)/22:6(4Z,7Z,10Z,13Z,16Z,19Z)); Phosphate; TG(20:2(11Z,14Z)/22:6(4Z,7Z,10Z,13Z,16Z,19Z)/20:2(11Z,14Z)); Water

Reactions among these elements:
1. Dihydroxyacetone phosphate + NADH => Glycerol 3-phosphate + NAD; enzyme: Glycerol-3-phosphate dehydrogenase [NAD(+)], cytoplasmic (GPD1)
2. Eicosadienoyl-CoA + Glycerol 3-phosphate => Coenzyme A + LysoPA(20:2(11Z,14Z)/0:0); enzyme: Glycerol-3-phosphate acyltransferase (GNPAT)
3. LysoPA(20:2(11Z,14Z)/0:0) + Docosahexaenoyl-CoA => Coenzyme A + PA(20:2(11Z,14Z)/22:6(4Z,7Z,10Z,13Z,16Z,19Z)); enzyme: 1-Acyl-sn-glycerol-3-phosphate acyltransferase (AGPAT1)
4. PA(20:2(11Z,14Z)/22:6(4Z,7Z,10Z,13Z,16Z,19Z)) + Water => DG(20:2(11Z,14Z)/22:6(4Z,7Z,10Z,13Z,16Z,19Z)/0:0) + Phosphate; enzyme: Phosphatidate phosphatase
5. DG(20:2(11Z,14Z)/22:6(4Z,7Z,10Z,13Z,16Z,19Z)/0:0) + Eicosadienoyl-CoA => TG(20:2(11Z,14Z)/22:6(4Z,7Z,10Z,13Z,16Z,19Z)/20:2(11Z,14Z)) + Coenzyme A; enzyme: Diacylglycerol O-acyltransferase

References:
PMID 16305752, PMID 16276094, PMID 11860120, PMID 19393038, PMID 11827942, PMID 12077321